Cardiolipin Biosynthesis CL(i-13:0/14:0/a-17:0/18:2(9Z,11Z)) (PW316264)

Organism: Mus musculus
Category: Metabolic
Propagated by homology from PW233212

Description:
Cardiolipin (CL) is an important component of the inner mitochondrial membrane where it constitutes about 20% of the total lipid composition. It is essential for the optimal function of numerous enzymes that are involved in mitochondrial energy metabolism (Wikipedia). Cardiolipin biosynthesis occurs mainly in the mitochondria, but there also exists an alternative synthesis route for CDP-diacylglycerol that takes place in the endoplasmic reticulum. This second route may supplement this pathway. All membrane-localized enzymes are coloured dark green in the image. First, dihydroxyacetone phosphate (or glycerone phosphate) from glycolysis is used by the cytosolic enzyme glycerol-3-phosphate dehydrogenase [NAD(+)] to synthesize sn-glycerol 3-phosphate. Second, the mitochondrial outer membrane enzyme glycerol-3-phosphate acyltransferase esterifies an acyl-group to the sn-1 position of sn-glycerol 3-phosphate to form 1-acyl-sn-glycerol 3-phosphate (lysophosphatidic acid or LPA). Third, the enzyme 1-acyl-sn-glycerol-3-phosphate acyltransferase converts LPA into phosphatidic acid (PA or 1,2-diacyl-sn-glycerol 3-phosphate) by esterifying an acyl-group to the sn-2 position of the glycerol backbone. PA is then transferred to the inner mitochondrial membrane to continue cardiolipin synthesis. Fourth, magnesium-dependent phosphatidate cytidylyltransferase catalyzes the conversion of PA into CDP-diacylglycerol. Fifth, CDP-diacylglycerol--glycerol-3-phosphate 3-phosphatidyltransferase synthesizes phosphatidylglycerophosphate (PGP). Sixth, phosphatidylglycerophosphatase and protein-tyrosine phosphatase dephosphorylates PGP to form phosphatidylglycerol (PG). Last, cardiolipin synthase catalyzes the synthesis of cardiolipin by transferring a phosphatidyl group from a second CDP-diacylglycerol to PG. It requires a divalent metal cation cofactor.

Proteins:
Glycerol-3-phosphate dehydrogenase [NAD(+)], cytoplasmic (Gpd1, P13707); Glycerol-3-phosphate dehydrogenase [NAD(+)], cytoplasmic (Gpd1, Q5DTS5); 1-Acyl-sn-glycerol-3-phosphate acyltransferase epsilon (Agpat5, Q9D1E8); 1-acyl-sn-glycerol-3-phosphate acyltransferase epsilon (Agpat5, Q8CGN6); Phosphatidate cytidylyltransferase 2 (Cds2, Q99L43); Phosphatidate cytidylyltransferase 2 (Cds2, Q6NSU1); CDP-diacylglycerol--glycerol-3-phosphate 3-phosphatidyltransferase, mitochondrial (Pgs1, Q8BHF7); CDP-diacylglycerol--glycerol-3-phosphate 3-phosphatidyltransferase, mitochondrial (Pgs1, Q8R4R7); Phosphatidylglycerophosphatase and protein-tyrosine phosphatase 1 (Ptpmt1, Q66GT5); Phosphatidylglycerophosphatase and protein-tyrosine phosphatase 1 (Ptpmt1, Q9D622); Glycerol-3-phosphate acyltransferase; Cardiolipin synthase

Genes in the diagram:
Gpam, Crls1

Metabolites:
CDP-DG(a-17:0/18:2(9Z,11Z)); Coenzyme A; Cytidine monophosphate; Cytidine triphosphate; Dihydroxyacetone phosphate; Glycerol 3-phosphate; Hydrogen Ion; Isotridecanoyl-CoA; LysoPA(i-13:0/0:0); NAD; NADH; PG(16:0/16:0); Phosphate; Pyrophosphate; Tetradecanoyl-CoA ; Water

Reactions among these elements:
1. Dihydroxyacetone phosphate + NADH => Glycerol 3-phosphate + NAD; catalyst: Glycerol-3-phosphate dehydrogenase [NAD(+)], cytoplasmic (Gpd1)
2. Isotridecanoyl-CoA + Glycerol 3-phosphate => Coenzyme A + LysoPA(i-13:0/0:0); catalyst: Glycerol-3-phosphate acyltransferase